One subsystem of Recon3_3 (opencobra/COBRA.papers), a genome-scale metabolic model of Homo sapiens: 3 reactions and 2 genes.
The model file names no subsystems; reactions are grouped by the subsystem or pathway that their identifiers have in BiGG, VMH, KEGG or MetaCyc, so a group may be only a fragment of its pathway.

1. Major Facilitator (Mfs) Tcdb:2.A.18.6.3
   Sodium [extracellular space] + L-Aspartate [extracellular space] → Sodium [cytosol] + L-Aspartate [cytosol]
   Genes: SLC38A3
   Evidence: PMID 10823827

2. Major Facilitator (Mfs) Tcdb:2.A.1.14.6
   Sodium [extracellular space] + Orthophosphate [extracellular space] → Orthophosphate [cytosol] + Sodium [cytosol]
   Genes: SLC17A1
   Evidence: PMID 12811560

3. HMR 3951
   Sodium [cytosol] + Sulfite [cytosol] ⇌ Sodium [extracellular space] + Sulfite [extracellular space]

Subsystem: Secondary transporters